One subsystem of AGORA2 Streptococcus pneumoniae PCS70012, a genome-scale metabolic model of Streptococcus pneumoniae PCS70012, version 2.01: 7 reactions and 8 genes.

1. DCMP Deaminase, EC 3.5.4.12
   dCMP + H2O + H+ <-> dUMP + Ammonium  (cytosol)
   Genes: PCS70012_RS08650

2. Deoxycytidine Deaminase, EC 3.5.4.5
   Deoxycytidine + H2O + H+ -> Deoxyuridine + Ammonium  (cytosol)
   Genes: PCS70012_RS05995 or PCS70012_RS08185

3. NAD dependent dihydoorotic acid dehydrogenase
   (S)-dihydroorotate + NAD+ -> H+ + NADH + Orotate  (cytosol)
   Genes: 1159085.3.884_11.peg or 1159085.3.885_10.peg

4. DUTP Diphosphatase, EC 3.6.1.-, 3.6.1.23, 3.6.1.9
   dUTP + H2O -> dUMP + H+ + Diphosphate  (cytosol)
   Genes: PCS70012_RS11830

5. Cytidine Deaminase, EC 3.5.4.5
   Cytidine + H2O + H+ -> Ammonium + Uridine  (cytosol)
   Genes: PCS70012_RS05995 or PCS70012_RS08185

6. Pyrimidine-Nucleoside Phosphorylase (Uracil), EC 2.4.2.2, 2.4.2.3
   phosphate + Uridine <-> alpha-D-Ribose 1-phosphate + uracil  (cytosol)
   Genes: PCS70012_RS08195 or PCS70012_RS11615

7. pyrimidine nucleoside phosphorylase cytosine, EC 2.4.2.2
   cytosine + alpha-D-Ribose 1-phosphate <-> Cytidine + phosphate  (cytosol)
   Genes: PCS70012_RS08195

Subsystem: Pyrimidine catabolism